Fatty acid metabolism - Ochotona princeps (American pika) (part 2 of 2)
KEGG pathway opi01212
Organism: Ochotona princeps (American pika) (Eukaryotes > Animals > Mammals > Lagomorpha)
The steps and any description are KEGG's general ones. This genome's genes are matched to them by orthology.

beta-Oxidation (module M00087, complete in this genome)
(25) Butanoyl-CoA <=> Crotonoyl-CoA. Butanoyl-CoA + FAD <=> FADH2 + Crotonoyl-CoA (R01175, EC 1.3.3.6, 1.3.8.1, 1.3.8.7). Catalysed by acyl-CoA oxidase: ACOX3, ACOX1; butyryl-CoA dehydrogenase: ACADS; acyl-CoA dehydrogenase: ACADM; short-chain 2-methylacyl-CoA dehydrogenase: ACADSB.
(26) Crotonoyl-CoA <=> (S)-3-Hydroxybutanoyl-CoA. (S)-3-Hydroxybutanoyl-CoA <=> Crotonoyl-CoA + H2O (R03026, EC 4.2.1.17). Catalysed by enoyl-CoA hydratase: ECHS1; enoyl-CoA hydratase / 3-hydroxyacyl-CoA dehydrogenase / 3,2-trans-enoyl-CoA isomerase: EHHADH; enoyl-CoA hydratase / long-chain 3-hydroxyacyl-CoA dehydrogenase: HADHA.
(27) (S)-3-Hydroxybutanoyl-CoA <=> Acetoacetyl-CoA. (S)-3-Hydroxybutanoyl-CoA + NAD+ <=> Acetoacetyl-CoA + NADH + H+ (R01975, EC 1.1.1.35). Catalysed by 3-hydroxyacyl-CoA dehydrogenase: HADH; enoyl-CoA hydratase / 3-hydroxyacyl-CoA dehydrogenase / 3,2-trans-enoyl-CoA isomerase: EHHADH.
(28) Acetoacetyl-CoA <=> Acetyl-CoA. 2 Acetyl-CoA <=> CoA + Acetoacetyl-CoA (R00238, EC 2.3.1.16, 2.3.1.9). Catalysed by acetyl-CoA C-acetyltransferase: ACAT1, ACAT2; acetyl-CoA acyltransferase 2: ACAA2; acetyl-CoA acyltransferase: HADHB; acetyl-CoA acyltransferase 1: ACAA1.

Fatty acid elongation in mitochondria (module M00085, complete in this genome)
(1) Acyl-CoA + Acetyl-CoA => 3-Oxoacyl-CoA. Acyl-CoA + Acetyl-CoA <=> CoA + 3-Oxoacyl-CoA (R00391, EC 2.3.1.16). Catalysed by acetyl-CoA acyltransferase 2: ACAA2; acetyl-CoA acyltransferase: HADHB.
(2) 3-Oxoacyl-CoA => (3S)-3-Hydroxyacyl-CoA. (3S)-3-Hydroxyacyl-CoA + NAD+ <=> 3-Oxoacyl-CoA + NADH + H+ (R01778, EC 1.1.1.211, 1.1.1.35). Catalysed by 3-hydroxyacyl-CoA dehydrogenase: HADH; enoyl-CoA hydratase / long-chain 3-hydroxyacyl-CoA dehydrogenase: HADHA.
(3) (3S)-3-Hydroxyacyl-CoA => trans-2,3-Dehydroacyl-CoA. (3S)-3-Hydroxyacyl-CoA <=> trans-2,3-Dehydroacyl-CoA + H2O (R02685, EC 4.2.1.17). Catalysed by enoyl-CoA hydratase: ECHS1; enoyl-CoA hydratase / long-chain 3-hydroxyacyl-CoA dehydrogenase: HADHA.
(4) trans-2,3-Dehydroacyl-CoA => Acyl-CoA. Acyl-CoA + NADP+ <=> trans-2,3-Dehydroacyl-CoA + NADPH + H+ (R07162, EC 1.3.1.38). Catalysed by mitochondrial enoyl-[acyl-carrier protein] reductase / trans-2-enoyl-CoA reductase: MECR.
(5) From the substrate of step 1: Butanoyl-CoA + Acetyl-CoA <=> 3-Oxohexanoyl-CoA. Reaction R01177 (ACAT1, ACAT2, ACAA2, HADHB, ACAA1), as in step 24 of module M00087.
(6) 3-Oxohexanoyl-CoA <=> (S)-Hydroxyhexanoyl-CoA. Reaction R04748 (HADH, EHHADH, HADHA), as in step 23 of module M00087.
(7) (S)-Hydroxyhexanoyl-CoA <=> trans-Hex-2-enoyl-CoA. Reaction R04749 (ECHS1, EHHADH, HADHA), as in step 22 of module M00087.
(8) trans-Hex-2-enoyl-CoA => Hexanoyl-CoA. trans-Hex-2-enoyl-CoA + NADPH + H+ <=> Hexanoyl-CoA + NADP+ (R06985, EC 1.3.1.38). Catalysed by mitochondrial enoyl-[acyl-carrier protein] reductase / trans-2-enoyl-CoA reductase: MECR.
(9) Hexanoyl-CoA + Acetyl-CoA <=> 3-Oxooctanoyl-CoA. Reaction R04747 (ACAA2, HADHB, ACAA1), as in step 20 of module M00087.
(10) 3-Oxooctanoyl-CoA <=> (S)-3-Hydroxyoctanoyl-CoA. Reaction R04745 (HADH, EHHADH, HADHA), as in step 19 of module M00087.
(11) (S)-3-Hydroxyoctanoyl-CoA <=> trans-Oct-2-enoyl-CoA. Reaction R04746 (ECHS1, EHHADH, HADHA), as in step 18 of module M00087.
(12) trans-Oct-2-enoyl-CoA => Octanoyl-CoA. Octanoyl-CoA + NADP+ <=> trans-Oct-2-enoyl-CoA + NADPH + H+ (R03776, EC 1.3.1.38). Catalysed by mitochondrial enoyl-[acyl-carrier protein] reductase / trans-2-enoyl-CoA reductase: MECR.
(13) Octanoyl-CoA + Acetyl-CoA <=> 3-Oxodecanoyl-CoA. Reaction R03778 (ACAA2, HADHB, ACAA1), as in step 16 of module M00087.
(14) 3-Oxodecanoyl-CoA <=> (S)-Hydroxydecanoyl-CoA. Reaction R04743 (HADH, EHHADH, HADHA), as in step 15 of module M00087.
(15) (S)-Hydroxydecanoyl-CoA <=> trans-Dec-2-enoyl-CoA. Reaction R04744 (ECHS1, EHHADH, HADHA), as in step 14 of module M00087.
(16) trans-Dec-2-enoyl-CoA => Decanoyl-CoA. Decanoyl-CoA + NADP+ <=> trans-Dec-2-enoyl-CoA + NADPH + H+ (R04753, EC 1.3.1.38). Catalysed by mitochondrial enoyl-[acyl-carrier protein] reductase / trans-2-enoyl-CoA reductase: MECR.
(17) Decanoyl-CoA + Acetyl-CoA <=> 3-Oxododecanoyl-CoA. Reaction R04742 (ACAA2, HADHB, ACAA1), as in step 12 of module M00087.
(18) 3-Oxododecanoyl-CoA <=> (S)-3-Hydroxydodecanoyl-CoA. Reaction R04741 (HADH, EHHADH, HADHA), as in step 11 of module M00087.
(19) (S)-3-Hydroxydodecanoyl-CoA <=> 2-trans-Dodecenoyl-CoA. Reaction R04170 (ECHS1, EHHADH, HADHA), as in step 10 of module M00087.
(20) 2-trans-Dodecenoyl-CoA => Lauroyl-CoA. Lauroyl-CoA + NADP+ <=> 2-trans-Dodecenoyl-CoA + NADPH + H+ (R03856, EC 1.3.1.38). Catalysed by mitochondrial enoyl-[acyl-carrier protein] reductase / trans-2-enoyl-CoA reductase: MECR.
(21) Lauroyl-CoA + Acetyl-CoA <=> 3-Oxotetradecanoyl-CoA. Reaction R03858 (ACAA2, HADHB, ACAA1), as in step 8 of module M00087.
(22) 3-Oxotetradecanoyl-CoA <=> (S)-3-Hydroxytetradecanoyl-CoA. Reaction R04739 (HADH, EHHADH, HADHA), as in step 7 of module M00087.
(23) (S)-3-Hydroxytetradecanoyl-CoA <=> trans-Tetradec-2-enoyl-CoA. Reaction R04740 (ECHS1, EHHADH, HADHA), as in step 6 of module M00087.
(24) trans-Tetradec-2-enoyl-CoA => Tetradecanoyl-CoA. Tetradecanoyl-CoA + NADP+ <=> trans-Tetradec-2-enoyl-CoA + NADPH + H+ (R03989, EC 1.3.1.38). Catalysed by mitochondrial enoyl-[acyl-carrier protein] reductase / trans-2-enoyl-CoA reductase: MECR.
(25) Tetradecanoyl-CoA + Acetyl-CoA <=> 3-Oxopalmitoyl-CoA. Reaction R03991 (ACAA2, HADHB, ACAA1), as in step 4 of module M00087.
(26) 3-Oxopalmitoyl-CoA <=> (S)-3-Hydroxyhexadecanoyl-CoA. Reaction R04737 (HADH, EHHADH, HADHA), as in step 3 of module M00087.
(27) (S)-3-Hydroxyhexadecanoyl-CoA <=> trans-Hexadec-2-enoyl-CoA. Reaction R04738 (ECHS1, EHHADH, HADHA), as in step 2 of module M00087.
(28) trans-Hexadec-2-enoyl-CoA => Palmitoyl-CoA. Palmitoyl-CoA + NADP+ <=> trans-Hexadec-2-enoyl-CoA + NADPH + H+ (R01278, EC 1.3.1.38). Catalysed by mitochondrial enoyl-[acyl-carrier protein] reductase / trans-2-enoyl-CoA reductase: MECR.

beta-Oxidation, peroxisome, VLCFA (module M00861, complete in this genome)
(1) (6Z,9Z,12Z,15Z,18Z,21Z)-Tetracosahexaenoyl-CoA => (2E,6Z,9Z,12Z,15Z,18Z,21Z)-Tetracosaheptaenoyl-CoA. (6Z,9Z,12Z,15Z,18Z,21Z)-Tetracosahexaenoyl-CoA + Oxygen <=> (2E,6Z,9Z,12Z,15Z,18Z,21Z)-Tetracosaheptaenoyl-CoA + Hydrogen peroxide (R07934, EC 1.3.3.6). Catalysed by acyl-CoA oxidase: ACOX3, ACOX1.
(2) (2E,6Z,9Z,12Z,15Z,18Z,21Z)-Tetracosaheptaenoyl-CoA => (3R,6Z,9Z,12Z,15Z,18Z,21Z)-3-Hydroxytetracosahexaenoyl-CoA. (3R,6Z,9Z,12Z,15Z,18Z,21Z)-3-Hydroxytetracosahexaenoyl-CoA <=> (2E,6Z,9Z,12Z,15Z,18Z,21Z)-Tetracosaheptaenoyl-CoA + H2O (R07935, EC 4.2.1.119). Catalysed by (3R)-3-hydroxyacyl-CoA dehydrogenase / 3a,7a,12a-trihydroxy-5b-cholest-24-enoyl-CoA hydratase / enoyl-CoA hydratase 2: HSD17B4 (101530287).
(3) (3R,6Z,9Z,12Z,15Z,18Z,21Z)-3-Hydroxytetracosahexaenoyl-CoA => (6Z,9Z,12Z,15Z,18Z,21Z)-3-Oxotetracosahexaenoyl-CoA. (3R,6Z,9Z,12Z,15Z,18Z,21Z)-3-Hydroxytetracosahexaenoyl-CoA + NAD+ <=> (6Z,9Z,12Z,15Z,18Z,21Z)-3-Oxotetracosahexaenoyl-CoA + NADH + H+ (R07936, EC 1.1.1.-). Catalysed by (3R)-3-hydroxyacyl-CoA dehydrogenase / 3a,7a,12a-trihydroxy-5b-cholest-24-enoyl-CoA hydratase / enoyl-CoA hydratase 2: HSD17B4.
(4) (6Z,9Z,12Z,15Z,18Z,21Z)-3-Oxotetracosahexaenoyl-CoA => (4Z,7Z,10Z,13Z,16Z,19Z)-Docosahexaenoyl-CoA. (4Z,7Z,10Z,13Z,16Z,19Z)-Docosahexaenoyl-CoA + Acetyl-CoA <=> CoA + (6Z,9Z,12Z,15Z,18Z,21Z)-3-Oxotetracosahexaenoyl-CoA (R07937, EC 2.3.1.16, 2.3.1.176). Catalysed by acetyl-CoA acyltransferase 1: ACAA1; sterol carrier protein 2: SCP2 (101525608).
(5) New starting compound: (6Z,9Z,12Z,15Z,18Z)-Tetracosapentaenoyl-CoA => (2E,6Z,9Z,12Z,15Z,18Z)-Tetracosahexaenoyl-CoA. (6Z,9Z,12Z,15Z,18Z)-Tetracosapentaenoyl-CoA + Oxygen <=> (2E,6Z,9Z,12Z,15Z,18Z)-Tetracosahexaenoyl-CoA + Hydrogen peroxide (R07950, EC 1.3.3.6). Catalysed by acyl-CoA oxidase: ACOX3, ACOX1.
(6) (2E,6Z,9Z,12Z,15Z,18Z)-Tetracosahexaenoyl-CoA => (3R,6Z,9Z,12Z,15Z,18Z)-3-Hydroxytetracosapentaenoyl-CoA. (3R,6Z,9Z,12Z,15Z,18Z)-3-Hydroxytetracosapentaenoyl-CoA <=> (2E,6Z,9Z,12Z,15Z,18Z)-Tetracosahexaenoyl-CoA + H2O (R07951, EC 4.2.1.119). Catalysed by (3R)-3-hydroxyacyl-CoA dehydrogenase / 3a,7a,12a-trihydroxy-5b-cholest-24-enoyl-CoA hydratase / enoyl-CoA hydratase 2: HSD17B4.
(7) (3R,6Z,9Z,12Z,15Z,18Z)-3-Hydroxytetracosapentaenoyl-CoA => (6Z,9Z,12Z,15Z,18Z)-3-Oxotetracosapentaenoyl-CoA. (3R,6Z,9Z,12Z,15Z,18Z)-3-Hydroxytetracosapentaenoyl-CoA + NAD+ <=> (6Z,9Z,12Z,15Z,18Z)-3-Oxotetracosapentaenoyl-CoA + NADH + H+ (R07952, EC 1.1.1.-). Catalysed by (3R)-3-hydroxyacyl-CoA dehydrogenase / 3a,7a,12a-trihydroxy-5b-cholest-24-enoyl-CoA hydratase / enoyl-CoA hydratase 2: HSD17B4.
(8) (6Z,9Z,12Z,15Z,18Z)-3-Oxotetracosapentaenoyl-CoA => (4Z,7Z,10Z,13Z,16Z)-Docosapentaenoyl-CoA. (4Z,7Z,10Z,13Z,16Z)-Docosapentaenoyl-CoA + Acetyl-CoA <=> CoA + (6Z,9Z,12Z,15Z,18Z)-3-Oxotetracosapentaenoyl-CoA (R07953, EC 2.3.1.16, 2.3.1.176). Catalysed by acetyl-CoA acyltransferase 1: ACAA1; sterol carrier protein 2: SCP2.

Fatty acid biosynthesis, initiation (module M00082, complete in this genome)
(1) Acetyl-CoA => Malonyl-CoA. ATP + Acetyl-CoA + HCO3- <=> ADP + Orthophosphate + Malonyl-CoA (R00742, EC 6.4.1.2). Catalysed by acetyl-CoA carboxylase / biotin carboxylase 1: ACACA (101535787).
(2) Malonyl-CoA => Malonyl-[acyl-carrier protein]. Malonyl-CoA + Acyl-carrier protein <=> CoA + Malonyl-[acyl-carrier protein] (R01626, EC 2.3.1.39, 2.3.1.85). Catalysed by [acyl-carrier-protein] S-malonyltransferase: MCAT (101534561); fatty acid synthase, animal type: FASN.
(3) From the substrate of step 1: Acetyl-CoA => Acetyl-[acyl-carrier protein]. Acetyl-CoA + Acyl-carrier protein <=> CoA + Acetyl-[acyl-carrier protein] (R01624, EC 2.3.1.85). Catalysed by fatty acid synthase, animal type: FASN.
(4) Acetyl-[acyl-carrier protein] + Malonyl-[acyl-carrier protein] => Acetoacetyl-[acp]. Reaction R04355 (FASN, OXSM), as in step 1 of module M00083.

Further reactions
- Hexadecanoic acid => Palmitoyl-CoA. ATP + Hexadecanoic acid + CoA <=> AMP + Palmitoyl-CoA + Diphosphate (R01280, EC 6.2.1.3). Catalysed by long-chain-fatty-acid---CoA ligase: ACSL6 (101521558), ACSL5 (101526384), ACSL3 (101528909), ACSL4 (101529210), ACSL1 (101531065); long-chain-fatty-acid---CoA ligase: ACSBG1 (101521672), 101527256, ACSBG2 (101527506).
- Hexadecanoyl-[acp] => Hexadecanoic acid. Hexadecanoyl-[acp] + H2O <=> Acyl-carrier protein + Hexadecanoic acid (R01706, EC 2.3.1.85). Catalysed by fatty acid synthase, animal type: FASN.
- Hexadecanoyl-[acp] => 3-Oxostearoyl-[acp]. Hexadecanoyl-[acp] + Malonyl-[acyl-carrier protein] <=> 3-Oxostearoyl-[acp] + Acyl-carrier protein + CO2 (R07762, EC 2.3.1.179, 2.3.1.199). Catalysed by 3-oxoacyl-[acyl-carrier-protein] synthase II: OXSM; elongation of very long chain fatty acids protein 6: ELOVL6 (101527670).
- Palmitoyl-CoA => Hexadecanoic acid. Palmitoyl-CoA + H2O <=> CoA + Hexadecanoic acid (R01274, EC 3.1.2.22). Catalysed by palmitoyl-protein thioesterase: PPT2 (101516878), PPT1 (101519876).
- Palmitoyl-CoA => 3-Oxostearoyl-CoA. Malonyl-CoA + Palmitoyl-CoA <=> 3-Oxostearoyl-CoA + CoA + CO2 (R07758, EC 2.3.1.199). Catalysed by elongation of very long chain fatty acids protein 6: ELOVL6.
- 3-Oxostearoyl-CoA => 3-Hydroxyoctadecanoyl-CoA. 3-Oxostearoyl-CoA + NADPH + H+ <=> 3-Hydroxyoctadecanoyl-CoA + NADP+ (R07759, EC 1.1.1.330). Catalysed by 17beta-estradiol 17-dehydrogenase / very-long-chain 3-oxoacyl-CoA reductase: HSD17B12 (101516180).
- 3-Hydroxyoctadecanoyl-CoA => (2E)-Octadecenoyl-CoA. 3-Hydroxyoctadecanoyl-CoA <=> (2E)-Octadecenoyl-CoA + H2O (R07760, EC 4.2.1.134). Catalysed by very-long-chain (3R)-3-hydroxyacyl-CoA dehydratase: HACD2 (101523165), HACD1 (101523576), HACD4 (101528384), HACD3 (101536305).
- (2E)-Octadecenoyl-CoA => Stearoyl-CoA. (2E)-Octadecenoyl-CoA + NADPH + H+ <=> Stearoyl-CoA + NADP+ (R07761, EC 1.3.1.93). Catalysed by very-long-chain enoyl-CoA reductase: TECR (101534989).
- Links Stearoyl-CoA and Oleoyl-CoA. Stearoyl-CoA + 2 Ferrocytochrome b5 + Oxygen + 2 H+ <=> Oleoyl-CoA + 2 Ferricytochrome b5 + 2 H2O (R02222, EC 1.14.19.1). Catalysed by stearoyl-CoA desaturase (Delta-9 desaturase): SCD5 (101526176), 101531072, 101531319, 101531790, 101535592.
- Linoleoyl-CoA => gamma-Linolenoyl-CoA. Linoleoyl-CoA + 2 Ferrocytochrome b5 + Oxygen + 2 H+ <=> gamma-Linolenoyl-CoA + 2 Ferricytochrome b5 + 2 H2O (R03814, EC 1.14.19.3). Catalysed by acyl-CoA 6-desaturase (Delta-6 desaturase): FADS2 (101520480).
- (9Z,12Z,15Z)-Octadecatrienoyl-CoA => (6Z,9Z,12Z,15Z)-Octadecatetraenoyl-CoA. (9Z,12Z,15Z)-Octadecatrienoyl-CoA + 2 Ferrocytochrome b5 + Oxygen + 2 H+ <=> (6Z,9Z,12Z,15Z)-Octadecatetraenoyl-CoA + 2 Ferricytochrome b5 + 2 H2O (R07933, EC 1.14.19.3). Catalysed by acyl-CoA 6-desaturase (Delta-6 desaturase): FADS2.
- Oleoyl-CoA => (6Z,9Z)-Octadecadienoyl-CoA. Oleoyl-CoA + 2 Ferrocytochrome b5 + Oxygen + 2 H+ <=> (6Z,9Z)-Octadecadienoyl-CoA + 2 Ferricytochrome b5 + 2 H2O (R12167, EC 1.14.19.3). Catalysed by acyl-CoA 6-desaturase (Delta-6 desaturase): FADS2.
- L-Palmitoylcarnitine => Palmitoyl-CoA. Palmitoyl-CoA + L-Carnitine <=> CoA + L-Palmitoylcarnitine (R01923, EC 2.3.1.21). Catalysed by carnitine O-palmitoyltransferase 1, liver isoform: 101517526, 101518024; carnitine O-palmitoyltransferase 2: CPT2 (101522484); carnitine O-palmitoyltransferase 1, muscle isoform: CPT1B (101526250); carnitine O-palmitoyltransferase 1, brain isoform: CPT1C (101528514).
- (9Z,12Z,15Z,18Z,21Z)-Tetracosapentaenoyl-CoA => (6Z,9Z,12Z,15Z,18Z,21Z)-Tetracosahexaenoyl-CoA. (9Z,12Z,15Z,18Z,21Z)-Tetracosapentaenoyl-CoA + 2 Ferrocytochrome b5 + Oxygen + 2 H+ <=> (6Z,9Z,12Z,15Z,18Z,21Z)-Tetracosahexaenoyl-CoA + 2 Ferricytochrome b5 + 2 H2O (R11110, EC 1.14.19.3). Catalysed by acyl-CoA 6-desaturase (Delta-6 desaturase): FADS2.
- (9Z,12Z,15Z,18Z)-Tetracosatetraenoyl-CoA => (6Z,9Z,12Z,15Z,18Z)-Tetracosapentaenoyl-CoA. (9Z,12Z,15Z,18Z)-Tetracosatetraenoyl-CoA + 2 Ferrocytochrome b5 + Oxygen + 2 H+ <=> (6Z,9Z,12Z,15Z,18Z)-Tetracosapentaenoyl-CoA + 2 Ferricytochrome b5 + 2 H2O (R11111, EC 1.14.19.3). Catalysed by acyl-CoA 6-desaturase (Delta-6 desaturase): FADS2.
- Icosenoyl-CoA => (8Z,11Z)-Icosadienoyl-CoA. Icosenoyl-CoA + 2 Ferrocytochrome b5 + Oxygen + 2 H+ <=> (8Z,11Z)-Icosadienoyl-CoA + 2 Ferricytochrome b5 + 2 H2O (R12168, EC 1.14.19.3). Catalysed by acyl-CoA 6-desaturase (Delta-6 desaturase): FADS2.
- (8Z,11Z)-Icosadienoyl-CoA => (5Z,8Z,11Z)-Icosatrienoyl-CoA. (8Z,11Z)-Icosadienoyl-CoA + 2 Ferrocytochrome b5 + Oxygen + 2 H+ <=> (5Z,8Z,11Z)-Icosatrienoyl-CoA + 2 Ferricytochrome b5 + 2 H2O (R12169, EC 1.14.19.44). Catalysed by acyl-CoA (8-3)-desaturase (Delta-5 desaturase): FADS1 (101524219).
- (11Z,14Z,17Z)-Icosatrienoyl-CoA => (8Z,11Z,14Z,17Z)-Icosatetraenoyl-CoA. (11Z,14Z,17Z)-Icosatrienoyl-CoA + 2 Ferrocytochrome b5 + Oxygen + 2 H+ <=> (8Z,11Z,14Z,17Z)-Icosatetraenoyl-CoA + 2 Ferricytochrome b5 + 2 H2O (R12170, EC 1.14.19.3). Catalysed by acyl-CoA 6-desaturase (Delta-6 desaturase): FADS2.
- (8Z,11Z,14Z,17Z)-Icosatetraenoyl-CoA => (5Z,8Z,11Z,14Z,17Z)-Icosapentaenoyl-CoA. (8Z,11Z,14Z,17Z)-Icosatetraenoyl-CoA + 2 Ferrocytochrome b5 + Oxygen + 2 H+ <=> (5Z,8Z,11Z,14Z,17Z)-Icosapentaenoyl-CoA + 2 Ferricytochrome b5 + 2 H2O (R11060, EC 1.14.19.44). Catalysed by acyl-CoA (8-3)-desaturase (Delta-5 desaturase): FADS1.
- (11Z,14Z)-Icosadienoyl-CoA => 8,11,14-Eicosatrienoyl-CoA. (11Z,14Z)-Icosadienoyl-CoA + 2 Ferrocytochrome b5 + Oxygen + 2 H+ <=> 8,11,14-Eicosatrienoyl-CoA + 2 Ferricytochrome b5 + 2 H2O (R12171, EC 1.14.19.3). Catalysed by acyl-CoA 6-desaturase (Delta-6 desaturase): FADS2.
- 8,11,14-Eicosatrienoyl-CoA => Arachidonyl-CoA. 8,11,14-Eicosatrienoyl-CoA + 2 Ferrocytochrome b5 + Oxygen + 2 H+ <=> Arachidonyl-CoA + 2 Ferricytochrome b5 + 2 H2O (R11059, EC 1.14.19.44). Catalysed by acyl-CoA (8-3)-desaturase (Delta-5 desaturase): FADS1.
- Malonate => Malonyl-CoA. ATP + Malonate + CoA <=> AMP + Diphosphate + Malonyl-CoA (R12300, EC 6.2.1.76, 6.2.1.-). Catalysed by malonyl-CoA/methylmalonyl-CoA synthetase: ACSF3 (101534220).

Other genes on the map
- ELOVL2 (101518847): elongation of very long chain fatty acids protein 2 [K10205; EC 2.3.1.199]
- ELOVL5 (101531153): elongation of very long chain fatty acids protein 5 [K10244; EC 2.3.1.199]
- ELOVL1 (101530468): elongation of very long chain fatty acids protein 1 isoform X1 [K10247; EC 2.3.1.199]
- ELOVL3 (101521208): elongation of very long chain fatty acids protein 3 [K10248; EC 2.3.1.199]
- ELOVL4 (101526298): elongation of very long chain fatty acids protein 4 [K10249; EC 2.3.1.199]
- ELOVL7 (101527888): elongation of very long chain fatty acids protein 7 [K10250; EC 2.3.1.199]
- HSD17B8 (101534396): estradiol 17-beta-dehydrogenase 8 [K13370; EC 1.1.1.62, 1.1.1.239]

Modules complete in this genome
- beta-Oxidation, acyl-CoA synthesis (M00086)
- Fatty acid elongation in endoplasmic reticulum (M00415)
- Fatty acid biosynthesis, initiation (M00082)
- Fatty acid biosynthesis, elongation (M00083)
- Fatty acid elongation in mitochondria (M00085)
- beta-Oxidation (M00087)
- beta-Oxidation, peroxisome, VLCFA (M00861)
- Fatty acid biosynthesis in mitochondria, animals (M00873)
